# Fatty acid metabolism - Rhodococcus aetherivorans
KEGG pathway rav01212
Organism: Rhodococcus aetherivorans (Prokaryotes > Bacteria > Actinomycetota > Rhodococcus)
Projected from a reference pathway through KEGG orthologs, so not all of it need apply to this organism.
Class: Pathway map

Fatty acid biosynthesis, elongation (module M00083, complete in this genome):
1. Acetyl-[acyl-carrier protein] + Malonyl-[acyl-carrier protein] => Acetoacetyl-[acp]. Acetyl-[acyl-carrier protein] + Malonyl-[acyl-carrier protein] <=> Acetoacetyl-[acp] + CO2 + Acyl-carrier protein (R04355, EC 2.3.1.-). Catalysed by fatty acid synthase, bacteria type: AAT18_10435.
2. Acetoacetyl-[acp] => (3R)-3-Hydroxybutanoyl-[acyl-carrier protein]. (3R)-3-Hydroxybutanoyl-[acyl-carrier protein] + NADP+ <=> Acetoacetyl-[acp] + NADPH + H+ (R04533, EC 1.1.1.100, 2.3.1.-). Catalysed by 3-oxoacyl-[acyl-carrier protein] reductase: AAT18_00480, AAT18_02095, AAT18_02165, AAT18_02210, AAT18_05495, AAT18_09120, fabG (AAT18_22425), AAT18_23110, AAT18_23990, AAT18_24060, AAT18_25190; fatty acid synthase, bacteria type: AAT18_10435.
3. (3R)-3-Hydroxybutanoyl-[acyl-carrier protein] => But-2-enoyl-[acyl-carrier protein]. (3R)-3-Hydroxybutanoyl-[acyl-carrier protein] <=> But-2-enoyl-[acyl-carrier protein] + H2O (R04428, EC 2.3.1.-). Catalysed by fatty acid synthase, bacteria type: AAT18_10435.
4. But-2-enoyl-[acyl-carrier protein] => Butyryl-[acp]. Butyryl-[acp] + NAD+ <=> But-2-enoyl-[acyl-carrier protein] + NADH + H+ (R04429, EC 2.3.1.-). Catalysed by fatty acid synthase, bacteria type: AAT18_10435.
5. Butyryl-[acp] + Malonyl-[acyl-carrier protein] => 3-Oxohexanoyl-[acp]. Butyryl-[acp] + Malonyl-[acyl-carrier protein] <=> 3-Oxohexanoyl-[acp] + CO2 + Acyl-carrier protein (R04952, EC 2.3.1.-). Catalysed by fatty acid synthase, bacteria type: AAT18_10435.
6. 3-Oxohexanoyl-[acp] => (3R)-3-Hydroxyhexanoyl-[acyl-carrier protein]. (3R)-3-Hydroxyhexanoyl-[acyl-carrier protein] + NADP+ <=> 3-Oxohexanoyl-[acp] + NADPH + H+ (R04953, EC 1.1.1.100, 2.3.1.-). Catalysed by 3-oxoacyl-[acyl-carrier protein] reductase: AAT18_00480, AAT18_02095, AAT18_02165, AAT18_02210, AAT18_05495, AAT18_09120, fabG, AAT18_23110, AAT18_23990, AAT18_24060, AAT18_25190; fatty acid synthase, bacteria type: AAT18_10435.
7. (3R)-3-Hydroxyhexanoyl-[acyl-carrier protein] => trans-Hex-2-enoyl-[acp]. (3R)-3-Hydroxyhexanoyl-[acyl-carrier protein] <=> trans-Hex-2-enoyl-[acp] + H2O (R04954, EC 2.3.1.-). Catalysed by fatty acid synthase, bacteria type: AAT18_10435.
8. trans-Hex-2-enoyl-[acp] => Hexanoyl-[acp]. Hexanoyl-[acp] + NAD+ <=> trans-Hex-2-enoyl-[acp] + NADH + H+ (R04955, EC 2.3.1.-). Catalysed by fatty acid synthase, bacteria type: AAT18_10435.
9. Hexanoyl-[acp] + Malonyl-[acyl-carrier protein] => 3-Oxooctanoyl-[acp]. Hexanoyl-[acp] + Malonyl-[acyl-carrier protein] <=> 3-Oxooctanoyl-[acp] + CO2 + Acyl-carrier protein (R04957, EC 2.3.1.-). Catalysed by fatty acid synthase, bacteria type: AAT18_10435.
10. 3-Oxooctanoyl-[acp] => (3R)-3-Hydroxyoctanoyl-[acyl-carrier protein]. (3R)-3-Hydroxyoctanoyl-[acyl-carrier protein] + NADP+ <=> 3-Oxooctanoyl-[acp] + NADPH + H+ (R04536, EC 1.1.1.100, 2.3.1.-). Catalysed by 3-oxoacyl-[acyl-carrier protein] reductase: AAT18_00480, AAT18_02095, AAT18_02165, AAT18_02210, AAT18_05495, AAT18_09120, fabG, AAT18_23110, AAT18_23990, AAT18_24060, AAT18_25190; fatty acid synthase, bacteria type: AAT18_10435.
11. (3R)-3-Hydroxyoctanoyl-[acyl-carrier protein] => trans-Oct-2-enoyl-[acp]. (3R)-3-Hydroxyoctanoyl-[acyl-carrier protein] <=> trans-Oct-2-enoyl-[acp] + H2O (R04537, EC 2.3.1.-). Catalysed by fatty acid synthase, bacteria type: AAT18_10435.
12. trans-Oct-2-enoyl-[acp] => Octanoyl-[acp]. Octanoyl-[acp] + NAD+ <=> trans-Oct-2-enoyl-[acp] + NADH + H+ (R04958, EC 2.3.1.-). Catalysed by fatty acid synthase, bacteria type: AAT18_10435.
13. Octanoyl-[acp] + Malonyl-[acyl-carrier protein] => 3-Oxodecanoyl-[acp]. Octanoyl-[acp] + Malonyl-[acyl-carrier protein] <=> 3-Oxodecanoyl-[acp] + CO2 + Acyl-carrier protein (R04960, EC 2.3.1.-). Catalysed by fatty acid synthase, bacteria type: AAT18_10435.
14. 3-Oxodecanoyl-[acp] => (3R)-3-Hydroxydecanoyl-[acyl-carrier protein]. (3R)-3-Hydroxydecanoyl-[acyl-carrier protein] + NADP+ <=> 3-Oxodecanoyl-[acp] + NADPH (R04534, EC 1.1.1.100, 2.3.1.-). Catalysed by 3-oxoacyl-[acyl-carrier protein] reductase: AAT18_00480, AAT18_02095, AAT18_02165, AAT18_02210, AAT18_05495, AAT18_09120, fabG, AAT18_23110, AAT18_23990, AAT18_24060, AAT18_25190; fatty acid synthase, bacteria type: AAT18_10435.
15. (3R)-3-Hydroxydecanoyl-[acyl-carrier protein] => trans-Dec-2-enoyl-[acp]. (3R)-3-Hydroxydecanoyl-[acyl-carrier protein] <=> trans-Dec-2-enoyl-[acp] + H2O (R04535, EC 2.3.1.-). Catalysed by fatty acid synthase, bacteria type: AAT18_10435.
16. trans-Dec-2-enoyl-[acp] => Decanoyl-[acp]. Decanoyl-[acp] + NAD+ <=> trans-Dec-2-enoyl-[acp] + NADH + H+ (R04961, EC 2.3.1.-). Catalysed by fatty acid synthase, bacteria type: AAT18_10435.
17. Decanoyl-[acp] + Malonyl-[acyl-carrier protein] => 3-Oxododecanoyl-[acp]. Decanoyl-[acp] + Malonyl-[acyl-carrier protein] <=> 3-Oxododecanoyl-[acp] + CO2 + Acyl-carrier protein (R04963, EC 2.3.1.-). Catalysed by fatty acid synthase, bacteria type: AAT18_10435.
18. 3-Oxododecanoyl-[acp] => (3R)-3-Hydroxydodecanoyl-[acyl-carrier protein]. (3R)-3-Hydroxydodecanoyl-[acyl-carrier protein] + NADP+ <=> 3-Oxododecanoyl-[acp] + NADPH + H+ (R04964, EC 1.1.1.100, 2.3.1.-). Catalysed by 3-oxoacyl-[acyl-carrier protein] reductase: AAT18_00480, AAT18_02095, AAT18_02165, AAT18_02210, AAT18_05495, AAT18_09120, fabG, AAT18_23110, AAT18_23990, AAT18_24060, AAT18_25190; fatty acid synthase, bacteria type: AAT18_10435.
19. (3R)-3-Hydroxydodecanoyl-[acyl-carrier protein] => trans-Dodec-2-enoyl-[acp]. (3R)-3-Hydroxydodecanoyl-[acyl-carrier protein] <=> trans-Dodec-2-enoyl-[acp] + H2O (R04965, EC 2.3.1.-). Catalysed by fatty acid synthase, bacteria type: AAT18_10435.
20. trans-Dodec-2-enoyl-[acp] => Dodecanoyl-[acyl-carrier protein]. Dodecanoyl-[acyl-carrier protein] + NAD+ <=> trans-Dodec-2-enoyl-[acp] + NADH + H+ (R04724, EC 2.3.1.-). Catalysed by fatty acid synthase, bacteria type: AAT18_10435.
21. Dodecanoyl-[acyl-carrier protein] + Malonyl-[acyl-carrier protein] => 3-Oxotetradecanoyl-[acp]. Dodecanoyl-[acyl-carrier protein] + Malonyl-[acyl-carrier protein] <=> 3-Oxotetradecanoyl-[acp] + CO2 + Acyl-carrier protein (R04726, EC 2.3.1.-). Catalysed by fatty acid synthase, bacteria type: AAT18_10435.
22. 3-Oxotetradecanoyl-[acp] => (3R)-3-Hydroxytetradecanoyl-[acyl-carrier protein]. (3R)-3-Hydroxytetradecanoyl-[acyl-carrier protein] + NADP+ <=> 3-Oxotetradecanoyl-[acp] + NADPH + H+ (R04566, EC 1.1.1.100, 2.3.1.-). Catalysed by 3-oxoacyl-[acyl-carrier protein] reductase: AAT18_00480, AAT18_02095, AAT18_02165, AAT18_02210, AAT18_05495, AAT18_09120, fabG, AAT18_23110, AAT18_23990, AAT18_24060, AAT18_25190; fatty acid synthase, bacteria type: AAT18_10435.
23. (3R)-3-Hydroxytetradecanoyl-[acyl-carrier protein] => trans-Tetradec-2-enoyl-[acp]. (3R)-3-Hydroxytetradecanoyl-[acyl-carrier protein] <=> trans-Tetradec-2-enoyl-[acp] + H2O (R04568, EC 2.3.1.-). Catalysed by fatty acid synthase, bacteria type: AAT18_10435.
24. trans-Tetradec-2-enoyl-[acp] => Tetradecanoyl-[acp]. Tetradecanoyl-[acp] + NAD+ <=> trans-Tetradec-2-enoyl-[acp] + NADH + H+ (R04966, EC 2.3.1.-). Catalysed by fatty acid synthase, bacteria type: AAT18_10435.
25. Tetradecanoyl-[acp] + Malonyl-[acyl-carrier protein] => 3-Oxohexadecanoyl-[acp]. Tetradecanoyl-[acp] + Malonyl-[acyl-carrier protein] <=> 3-Oxohexadecanoyl-[acp] + CO2 + Acyl-carrier protein (R04968, EC 2.3.1.-). Catalysed by fatty acid synthase, bacteria type: AAT18_10435.
26. 3-Oxohexadecanoyl-[acp] => (3R)-3-Hydroxypalmitoyl-[acyl-carrier protein]. (3R)-3-Hydroxypalmitoyl-[acyl-carrier protein] + NADP+ <=> 3-Oxohexadecanoyl-[acp] + NADPH + H+ (R04543, EC 1.1.1.100, 2.3.1.-). Catalysed by 3-oxoacyl-[acyl-carrier protein] reductase: AAT18_00480, AAT18_02095, AAT18_02165, AAT18_02210, AAT18_05495, AAT18_09120, fabG, AAT18_23110, AAT18_23990, AAT18_24060, AAT18_25190; fatty acid synthase, bacteria type: AAT18_10435.
27. (3R)-3-Hydroxypalmitoyl-[acyl-carrier protein] => trans-Hexadec-2-enoyl-[acp]. (3R)-3-Hydroxypalmitoyl-[acyl-carrier protein] <=> trans-Hexadec-2-enoyl-[acp] + H2O (R04544, EC 2.3.1.-). Catalysed by fatty acid synthase, bacteria type: AAT18_10435.
28. trans-Hexadec-2-enoyl-[acp] => Hexadecanoyl-[acp]. Hexadecanoyl-[acp] + NAD+ <=> trans-Hexadec-2-enoyl-[acp] + NADH + H+ (R04969, EC 2.3.1.-). Catalysed by fatty acid synthase, bacteria type: AAT18_10435.

beta-Oxidation (module M00087, complete in this genome):
1. Palmitoyl-CoA => trans-Hexadec-2-enoyl-CoA. Palmitoyl-CoA + FAD <=> trans-Hexadec-2-enoyl-CoA + FADH2 (R01279, EC 1.3.3.6, 1.3.8.7, 1.3.8.8). Catalysed by acyl-CoA oxidase: AAT18_19235; acyl-CoA dehydrogenase: AAT18_02130, AAT18_02215, AAT18_07215, AAT18_07790, AAT18_16840, AAT18_18795, AAT18_21645, AAT18_21735, AAT18_22885, AAT18_22905, AAT18_23575, AAT18_23705, AAT18_24000, AAT18_24715, AAT18_24820, AAT18_26020; long-chain-acyl-CoA dehydrogenase: AAT18_00985, AAT18_06435, AAT18_12030, AAT18_25230.
2. trans-Hexadec-2-enoyl-CoA <=> (S)-3-Hydroxyhexadecanoyl-CoA. (S)-3-Hydroxyhexadecanoyl-CoA <=> trans-Hexadec-2-enoyl-CoA + H2O (R04738, EC 4.2.1.17). Catalysed by enoyl-CoA hydratase: AAT18_10050, AAT18_16540; 3-hydroxyacyl-CoA dehydrogenase / enoyl-CoA hydratase / 3-hydroxybutyryl-CoA epimerase: AAT18_02445, AAT18_05480.
3. (S)-3-Hydroxyhexadecanoyl-CoA <=> 3-Oxopalmitoyl-CoA. (S)-3-Hydroxyhexadecanoyl-CoA + NAD+ <=> 3-Oxopalmitoyl-CoA + NADH + H+ (R04737, EC 1.1.1.35). Catalysed by 3-hydroxyacyl-CoA dehydrogenase / enoyl-CoA hydratase / 3-hydroxybutyryl-CoA epimerase: AAT18_02445, AAT18_05480.
4. 3-Oxopalmitoyl-CoA <=> Tetradecanoyl-CoA + Acetyl-CoA. Tetradecanoyl-CoA + Acetyl-CoA <=> CoA + 3-Oxopalmitoyl-CoA (R03991, EC 2.3.1.16). Catalysed by acetyl-CoA acyltransferase: AAT18_04045, AAT18_04125, AAT18_21960, AAT18_00970, AAT18_02090, AAT18_02200, AAT18_09990, AAT18_12305, AAT18_24850, AAT18_25210.
5. Tetradecanoyl-CoA => trans-Tetradec-2-enoyl-CoA. Tetradecanoyl-CoA + FAD <=> trans-Tetradec-2-enoyl-CoA + FADH2 (R03990, EC 1.3.3.6, 1.3.8.7, 1.3.8.8). Catalysed by acyl-CoA oxidase: AAT18_19235; acyl-CoA dehydrogenase: AAT18_02130, AAT18_02215, AAT18_07215, AAT18_07790, AAT18_16840, AAT18_18795, AAT18_21645, AAT18_21735, AAT18_22885, AAT18_22905, AAT18_23575, AAT18_23705, AAT18_24000, AAT18_24715, AAT18_24820, AAT18_26020; long-chain-acyl-CoA dehydrogenase: AAT18_00985, AAT18_06435, AAT18_12030, AAT18_25230.
6. trans-Tetradec-2-enoyl-CoA <=> (S)-3-Hydroxytetradecanoyl-CoA. (S)-3-Hydroxytetradecanoyl-CoA <=> trans-Tetradec-2-enoyl-CoA + H2O (R04740, EC 4.2.1.17). Catalysed by enoyl-CoA hydratase: AAT18_10050, AAT18_16540; 3-hydroxyacyl-CoA dehydrogenase / enoyl-CoA hydratase / 3-hydroxybutyryl-CoA epimerase: AAT18_02445, AAT18_05480.
7. (S)-3-Hydroxytetradecanoyl-CoA <=> 3-Oxotetradecanoyl-CoA. (S)-3-Hydroxytetradecanoyl-CoA + NAD+ <=> 3-Oxotetradecanoyl-CoA + NADH (R04739, EC 1.1.1.35). Catalysed by 3-hydroxyacyl-CoA dehydrogenase / enoyl-CoA hydratase / 3-hydroxybutyryl-CoA epimerase: AAT18_02445, AAT18_05480.
8. 3-Oxotetradecanoyl-CoA <=> Lauroyl-CoA + Acetyl-CoA. Lauroyl-CoA + Acetyl-CoA <=> CoA + 3-Oxotetradecanoyl-CoA (R03858, EC 2.3.1.16). Catalysed by acetyl-CoA acyltransferase: AAT18_04045, AAT18_04125, AAT18_21960, AAT18_00970, AAT18_02090, AAT18_02200, AAT18_09990, AAT18_12305, AAT18_24850, AAT18_25210.
9. Lauroyl-CoA => 2-trans-Dodecenoyl-CoA. Lauroyl-CoA + FAD <=> 2-trans-Dodecenoyl-CoA + FADH2 (R03857, EC 1.3.3.6, 1.3.8.7, 1.3.8.8). Catalysed by acyl-CoA oxidase: AAT18_19235; acyl-CoA dehydrogenase: AAT18_02130, AAT18_02215, AAT18_07215, AAT18_07790, AAT18_16840, AAT18_18795, AAT18_21645, AAT18_21735, AAT18_22885, AAT18_22905, AAT18_23575, AAT18_23705, AAT18_24000, AAT18_24715, AAT18_24820, AAT18_26020; long-chain-acyl-CoA dehydrogenase: AAT18_00985, AAT18_06435, AAT18_12030, AAT18_25230.
10. 2-trans-Dodecenoyl-CoA <=> (S)-3-Hydroxydodecanoyl-CoA. (S)-3-Hydroxydodecanoyl-CoA <=> 2-trans-Dodecenoyl-CoA + H2O (R04170, EC 4.2.1.17). Catalysed by enoyl-CoA hydratase: AAT18_10050, AAT18_16540; 3-hydroxyacyl-CoA dehydrogenase / enoyl-CoA hydratase / 3-hydroxybutyryl-CoA epimerase: AAT18_02445, AAT18_05480.
11. (S)-3-Hydroxydodecanoyl-CoA <=> 3-Oxododecanoyl-CoA. (S)-3-Hydroxydodecanoyl-CoA + NAD+ <=> 3-Oxododecanoyl-CoA + NADH + H+ (R04741, EC 1.1.1.35). Catalysed by 3-hydroxyacyl-CoA dehydrogenase / enoyl-CoA hydratase / 3-hydroxybutyryl-CoA epimerase: AAT18_02445, AAT18_05480.
12. 3-Oxododecanoyl-CoA <=> Decanoyl-CoA + Acetyl-CoA. Decanoyl-CoA + Acetyl-CoA <=> CoA + 3-Oxododecanoyl-CoA (R04742, EC 2.3.1.16). Catalysed by acetyl-CoA acyltransferase: AAT18_04045, AAT18_04125, AAT18_21960, AAT18_00970, AAT18_02090, AAT18_02200, AAT18_09990, AAT18_12305, AAT18_24850, AAT18_25210.
13. Decanoyl-CoA => trans-Dec-2-enoyl-CoA. Decanoyl-CoA + FAD <=> trans-Dec-2-enoyl-CoA + FADH2 (R04754, EC 1.3.3.6, 1.3.8.7, 1.3.8.8). Catalysed by acyl-CoA oxidase: AAT18_19235; acyl-CoA dehydrogenase: AAT18_02130, AAT18_02215, AAT18_07215, AAT18_07790, AAT18_16840, AAT18_18795, AAT18_21645, AAT18_21735, AAT18_22885, AAT18_22905, AAT18_23575, AAT18_23705, AAT18_24000, AAT18_24715, AAT18_24820, AAT18_26020; long-chain-acyl-CoA dehydrogenase: AAT18_00985, AAT18_06435, AAT18_12030, AAT18_25230.
14. trans-Dec-2-enoyl-CoA <=> (S)-Hydroxydecanoyl-CoA. (S)-Hydroxydecanoyl-CoA <=> trans-Dec-2-enoyl-CoA + H2O (R04744, EC 4.2.1.17). Catalysed by enoyl-CoA hydratase: AAT18_10050, AAT18_16540; 3-hydroxyacyl-CoA dehydrogenase / enoyl-CoA hydratase / 3-hydroxybutyryl-CoA epimerase: AAT18_02445, AAT18_05480.
15. (S)-Hydroxydecanoyl-CoA <=> 3-Oxodecanoyl-CoA. Reaction R04743. No gene is listed for this step.
16. 3-Oxodecanoyl-CoA <=> Octanoyl-CoA + Acetyl-CoA. Octanoyl-CoA + Acetyl-CoA <=> CoA + 3-Oxodecanoyl-CoA (R03778, EC 2.3.1.16). Catalysed by acetyl-CoA acyltransferase: AAT18_04045, AAT18_04125, AAT18_21960, AAT18_00970, AAT18_02090, AAT18_02200, AAT18_09990, AAT18_12305, AAT18_24850, AAT18_25210.
17. Octanoyl-CoA => trans-Oct-2-enoyl-CoA. Octanoyl-CoA + FAD <=> trans-Oct-2-enoyl-CoA + FADH2 (R03777, EC 1.3.3.6, 1.3.8.7, 1.3.8.8). Catalysed by acyl-CoA oxidase: AAT18_19235; acyl-CoA dehydrogenase: AAT18_02130, AAT18_02215, AAT18_07215, AAT18_07790, AAT18_16840, AAT18_18795, AAT18_21645, AAT18_21735, AAT18_22885, AAT18_22905, AAT18_23575, AAT18_23705, AAT18_24000, AAT18_24715, AAT18_24820, AAT18_26020; long-chain-acyl-CoA dehydrogenase: AAT18_00985, AAT18_06435, AAT18_12030, AAT18_25230.
18. trans-Oct-2-enoyl-CoA <=> (S)-3-Hydroxyoctanoyl-CoA. (S)-3-Hydroxyoctanoyl-CoA <=> trans-Oct-2-enoyl-CoA + H2O (R04746, EC 4.2.1.17). Catalysed by enoyl-CoA hydratase: AAT18_10050, AAT18_16540; 3-hydroxyacyl-CoA dehydrogenase / enoyl-CoA hydratase / 3-hydroxybutyryl-CoA epimerase: AAT18_02445, AAT18_05480.
19. (S)-3-Hydroxyoctanoyl-CoA <=> 3-Oxooctanoyl-CoA. (S)-3-Hydroxyoctanoyl-CoA + NAD+ <=> 3-Oxooctanoyl-CoA + NADH + H+ (R04745, EC 1.1.1.35). Catalysed by 3-hydroxyacyl-CoA dehydrogenase / enoyl-CoA hydratase / 3-hydroxybutyryl-CoA epimerase: AAT18_02445, AAT18_05480.
20. 3-Oxooctanoyl-CoA <=> Hexanoyl-CoA + Acetyl-CoA. Hexanoyl-CoA + Acetyl-CoA <=> CoA + 3-Oxooctanoyl-CoA (R04747, EC 2.3.1.16). Catalysed by acetyl-CoA acyltransferase: AAT18_04045, AAT18_04125, AAT18_21960, AAT18_00970, AAT18_02090, AAT18_02200, AAT18_09990, AAT18_12305, AAT18_24850, AAT18_25210.
21. Hexanoyl-CoA => trans-Hex-2-enoyl-CoA. Hexanoyl-CoA + FAD <=> trans-Hex-2-enoyl-CoA + FADH2 (R04751, EC 1.3.3.6, 1.3.8.7, 1.3.8.8). Catalysed by acyl-CoA oxidase: AAT18_19235; acyl-CoA dehydrogenase: AAT18_02130, AAT18_02215, AAT18_07215, AAT18_07790, AAT18_16840, AAT18_18795, AAT18_21645, AAT18_21735, AAT18_22885, AAT18_22905, AAT18_23575, AAT18_23705, AAT18_24000, AAT18_24715, AAT18_24820, AAT18_26020; long-chain-acyl-CoA dehydrogenase: AAT18_00985, AAT18_06435, AAT18_12030, AAT18_25230.
22. trans-Hex-2-enoyl-CoA <=> (S)-Hydroxyhexanoyl-CoA. (S)-Hydroxyhexanoyl-CoA <=> trans-Hex-2-enoyl-CoA + H2O (R04749, EC 4.2.1.17). Catalysed by enoyl-CoA hydratase: AAT18_10050, AAT18_16540; 3-hydroxyacyl-CoA dehydrogenase / enoyl-CoA hydratase / 3-hydroxybutyryl-CoA epimerase: AAT18_02445, AAT18_05480.
23. (S)-Hydroxyhexanoyl-CoA <=> 3-Oxohexanoyl-CoA. (S)-Hydroxyhexanoyl-CoA + NAD+ <=> 3-Oxohexanoyl-CoA + NADH + H+ (R04748, EC 1.1.1.35). Catalysed by 3-hydroxyacyl-CoA dehydrogenase / enoyl-CoA hydratase / 3-hydroxybutyryl-CoA epimerase: AAT18_02445, AAT18_05480.
24. 3-Oxohexanoyl-CoA <=> Butanoyl-CoA + Acetyl-CoA. Acetyl-CoA + Butanoyl-CoA <=> CoA + 3-Oxohexanoyl-CoA (R01177, EC 2.3.1.16, 2.3.1.9). Catalysed by acetyl-CoA C-acetyltransferase: AAT18_02440, AAT18_04045, AAT18_04125, AAT18_04160, AAT18_04395, AAT18_05525, AAT18_07225, AAT18_09780, AAT18_10295, AAT18_21960, AAT18_22420, AAT18_24070, AAT18_24250, AAT18_24985, AAT18_25025, AAT18_25185, AAT18_26160; acetyl-CoA acyltransferase: AAT18_04045, AAT18_04125, AAT18_21960, AAT18_00970, AAT18_02090, AAT18_02200, AAT18_09990, AAT18_12305, AAT18_24850, AAT18_25210.
25. Butanoyl-CoA <=> Crotonoyl-CoA. Butanoyl-CoA + FAD <=> FADH2 + Crotonoyl-CoA (R01175, EC 1.3.3.6, 1.3.8.7). Catalysed by acyl-CoA oxidase: AAT18_19235; acyl-CoA dehydrogenase: AAT18_02130, AAT18_02215, AAT18_07215, AAT18_07790, AAT18_16840, AAT18_18795, AAT18_21645, AAT18_21735, AAT18_22885, AAT18_22905, AAT18_23575, AAT18_23705, AAT18_24000, AAT18_24715, AAT18_24820, AAT18_26020.
26. Crotonoyl-CoA <=> (S)-3-Hydroxybutanoyl-CoA. (S)-3-Hydroxybutanoyl-CoA <=> Crotonoyl-CoA + H2O (R03026, EC 4.2.1.17). Catalysed by enoyl-CoA hydratase: AAT18_10050, AAT18_16540; 3-hydroxyacyl-CoA dehydrogenase / enoyl-CoA hydratase / 3-hydroxybutyryl-CoA epimerase: AAT18_02445, AAT18_05480.
27. (S)-3-Hydroxybutanoyl-CoA <=> Acetoacetyl-CoA. (S)-3-Hydroxybutanoyl-CoA + NAD+ <=> Acetoacetyl-CoA + NADH + H+ (R01975, EC 1.1.1.35). Catalysed by 3-hydroxyacyl-CoA dehydrogenase / enoyl-CoA hydratase / 3-hydroxybutyryl-CoA epimerase: AAT18_02445, AAT18_05480.
28. Acetoacetyl-CoA <=> Acetyl-CoA. 2 Acetyl-CoA <=> CoA + Acetoacetyl-CoA (R00238, EC 2.3.1.16, 2.3.1.9). Catalysed by acetyl-CoA C-acetyltransferase: AAT18_02440, AAT18_04045, AAT18_04125, AAT18_04160, AAT18_04395, AAT18_05525, AAT18_07225, AAT18_09780, AAT18_10295, AAT18_21960, AAT18_22420, AAT18_24070, AAT18_24250, AAT18_24985, AAT18_25025, AAT18_25185, AAT18_26160; acetyl-CoA acyltransferase: AAT18_04045, AAT18_04125, AAT18_21960, AAT18_00970, AAT18_02090, AAT18_02200, AAT18_09990, AAT18_12305, AAT18_24850, AAT18_25210.

Fatty acid biosynthesis, initiation (module M00082, complete in this genome):
1. Acetyl-CoA => Malonyl-CoA. ATP + Acetyl-CoA + HCO3- <=> ADP + Orthophosphate + Malonyl-CoA (R00742, EC 6.4.1.2). Catalysed by acetyl-CoA carboxylase biotin carboxyl carrier protein: AAT18_17080; acetyl-CoA/propionyl-CoA/long-chain acyl-CoA carboxylase, biotin carboxylase, biotin carboxyl carrier protein: AAT18_17380; acetyl-CoA/propionyl-CoA carboxylase carboxyl transferase subunit: AAT18_15870.
2. Malonyl-CoA => Malonyl-[acyl-carrier protein]. Malonyl-CoA + Acyl-carrier protein <=> CoA + Malonyl-[acyl-carrier protein] (R01626, EC 2.3.1.39, 2.3.1.-). Catalysed by [acyl-carrier-protein] S-malonyltransferase: AAT18_15855; fatty acid synthase, bacteria type: AAT18_10435.
3. From the substrate of step 1: Acetyl-CoA => Acetyl-[acyl-carrier protein]. Acetyl-CoA + Acyl-carrier protein <=> CoA + Acetyl-[acyl-carrier protein] (R01624, EC 2.3.1.-). Catalysed by fatty acid synthase, bacteria type: AAT18_10435.
4. Acetyl-[acyl-carrier protein] + Malonyl-[acyl-carrier protein] => Acetoacetyl-[acp]. Reaction R04355 (AAT18_10435), as in step 1 of module M00083.
- Alternative to steps 3-4: Acetyl-CoA + Malonyl-[acyl-carrier protein] => Acetoacetyl-[acp]. Acetyl-CoA + Malonyl-[acyl-carrier protein] <=> Acetoacetyl-[acp] + CoA + CO2 (R10707, EC 2.3.1.180). Catalysed by 3-oxoacyl-[acyl-carrier-protein] synthase III: AAT18_01355, AAT18_01410, AAT18_09115.

Further reactions:
- (6Z,9Z,12Z,15Z,18Z,21Z)-Tetracosahexaenoyl-CoA => (2E,6Z,9Z,12Z,15Z,18Z,21Z)-Tetracosaheptaenoyl-CoA. (6Z,9Z,12Z,15Z,18Z,21Z)-Tetracosahexaenoyl-CoA + Oxygen <=> (2E,6Z,9Z,12Z,15Z,18Z,21Z)-Tetracosaheptaenoyl-CoA + Hydrogen peroxide (R07934, EC 1.3.3.6). Catalysed by acyl-CoA oxidase: AAT18_19235.
- (6Z,9Z,12Z,15Z,18Z)-Tetracosapentaenoyl-CoA => (2E,6Z,9Z,12Z,15Z,18Z)-Tetracosahexaenoyl-CoA. (6Z,9Z,12Z,15Z,18Z)-Tetracosapentaenoyl-CoA + Oxygen <=> (2E,6Z,9Z,12Z,15Z,18Z)-Tetracosahexaenoyl-CoA + Hydrogen peroxide (R07950, EC 1.3.3.6). Catalysed by acyl-CoA oxidase: AAT18_19235.
- Hexadecanoic acid => Palmitoyl-CoA. ATP + Hexadecanoic acid + CoA <=> AMP + Palmitoyl-CoA + Diphosphate (R01280, EC 6.2.1.3). Catalysed by long-chain-fatty-acid---CoA ligase: AAT18_00580, AAT18_04440, AAT18_04475, AAT18_05380, AAT18_08655, AAT18_08695, AAT18_09800, AAT18_11600, AAT18_15790, AAT18_16745, AAT18_21510, AAT18_23860, AAT18_25200, AAT18_25675.
- Hexadecanoyl-[acp] => 3-Oxostearoyl-[acp]. Hexadecanoyl-[acp] + Malonyl-[acyl-carrier protein] <=> 3-Oxostearoyl-[acp] + Acyl-carrier protein + CO2 (R07762, EC 2.3.1.-). Catalysed by fatty acid synthase, bacteria type: AAT18_10435.
- 3-Oxostearoyl-[acp] => (3R)-3-Hydroxyoctadecanoyl-[acyl-carrier protein]. 3-Oxostearoyl-[acp] + NADPH + H+ <=> (3R)-3-Hydroxyoctadecanoyl-[acyl-carrier protein] + NADP+ (R07763, EC 1.1.1.100, 2.3.1.-). Catalysed by 3-oxoacyl-[acyl-carrier protein] reductase: AAT18_00480, AAT18_02095, AAT18_02165, AAT18_02210, AAT18_05495, AAT18_09120, fabG, AAT18_23110, AAT18_23990, AAT18_24060, AAT18_25190; fatty acid synthase, bacteria type: AAT18_10435.
- (3R)-3-Hydroxyoctadecanoyl-[acyl-carrier protein] => (2E)-Octadecenoyl-[acp]. (3R)-3-Hydroxyoctadecanoyl-[acyl-carrier protein] <=> (2E)-Octadecenoyl-[acp] + H2O (R07764, EC 2.3.1.-). Catalysed by fatty acid synthase, bacteria type: AAT18_10435.
- (2E)-Octadecenoyl-[acp] => Octadecanoyl-[acyl-carrier protein]. (2E)-Octadecenoyl-[acp] + NADH + H+ <=> Octadecanoyl-[acyl-carrier protein] + NAD+ (R07765, EC 2.3.1.-). Catalysed by fatty acid synthase, bacteria type: AAT18_10435.
- Links Octadecanoyl-[acyl-carrier protein] and Oleoyl-[acyl-carrier protein]. Octadecanoyl-[acyl-carrier protein] + 2 Reduced ferredoxin + Oxygen + 2 H+ <=> Oleoyl-[acyl-carrier protein] + 2 Oxidized ferredoxin + 2 H2O (R03370, EC 1.14.19.2). Catalysed by acyl-[acyl-carrier protein] desaturase: AAT18_05330, AAT18_06665.
- Hexadecanoyl-[acp] => Palmitoyl-CoA. Hexadecanoyl-[acp] + CoA <=> Palmitoyl-CoA + Acyl-carrier protein (R10700, EC 2.3.1.-). Catalysed by fatty acid synthase, bacteria type: AAT18_10435.
- Links Stearoyl-CoA and Oleoyl-CoA. Stearoyl-CoA + NADPH + H+ + Oxygen <=> Oleoyl-CoA + NADP+ + 2 H2O (R12048, EC 1.14.19.-). Catalysed by NADPH-dependent stearoyl-CoA 9-desaturase: AAT18_03135, AAT18_10580, AAT18_17115, AAT18_17120, AAT18_19850, AAT18_21185, AAT18_25470, AAT18_26380; stearoyl-CoA 9-desaturase NADPH oxidoreductase: AAT18_10575, AAT18_17125, AAT18_19855.

Modules complete in this genome:
- beta-Oxidation, acyl-CoA synthesis (M00086)
- Fatty acid biosynthesis, initiation (M00082)
- Fatty acid biosynthesis, elongation (M00083)
- beta-Oxidation (M00087)
